Cardiolipin Biosynthesis CL(22:5(4Z,7Z,10Z,13Z,16Z)/18:4(6Z,9Z,12Z,15Z)/18:2(9Z,12Z)/22:6(4Z,7Z,10Z,13Z,16Z,19Z)) (SMP0244717)

Organism: Homo sapiens
Category: Metabolite Pathway / Metabolic

Summary:
Cardiolipin (CL) is an important component of the inner mitochondrial membrane where it constitutes about 20% of the total lipid composition. It is essential for the optimal function of numerous enzymes that are involved in mitochondrial energy metabolism (Wikipedia). Cardiolipin biosynthesis occurs mainly in the mitochondria, but there also exists an alternative synthesis route for CDP-diacylglycerol that takes place in the endoplasmic reticulum. This second route may supplement this pathway. All membrane-localized enzymes are coloured dark green in the image. First, dihydroxyacetone phosphate (or glycerone phosphate) from glycolysis is used by the cytosolic enzyme glycerol-3-phosphate dehydrogenase [NAD(+)] to synthesize sn-glycerol 3-phosphate. Second, the mitochondrial outer membrane enzyme glycerol-3-phosphate acyltransferase esterifies an acyl-group to the sn-1 position of sn-glycerol 3-phosphate to form 1-acyl-sn-glycerol 3-phosphate (lysophosphatidic acid or LPA). Third, the enzyme 1-acyl-sn-glycerol-3-phosphate acyltransferase converts LPA into phosphatidic acid (PA or 1,2-diacyl-sn-glycerol 3-phosphate) by esterifying an acyl-group to the sn-2 position of the glycerol backbone. PA is then transferred to the inner mitochondrial membrane to continue cardiolipin synthesis. Fourth, magnesium-dependent phosphatidate cytidylyltransferase catalyzes the conversion of PA into CDP-diacylglycerol. Fifth, CDP-diacylglycerol--glycerol-3-phosphate 3-phosphatidyltransferase synthesizes phosphatidylglycerophosphate (PGP). Sixth, phosphatidylglycerophosphatase and protein-tyrosine phosphatase dephosphorylates PGP to form phosphatidylglycerol (PG). Last, cardiolipin synthase catalyzes the synthesis of cardiolipin by transferring a phosphatidyl group from a second CDP-diacylglycerol to PG. It requires a divalent metal cation cofactor.

Reactions among these elements:
1. Dihydroxyacetone phosphate + NADH => Glycerol 3-phosphate + NAD; catalyst: Glycerol-3-phosphate dehydrogenase [NAD(+)], cytoplasmic (GPD1)
2. Osbondoyl-CoA + Glycerol 3-phosphate => Coenzyme A + LysoPA(22:5(4Z,7Z,10Z,13Z,16Z)/0:0); catalyst: Glycerol-3-phosphate acyltransferase (GPAM)

Proteins:
Glycerol-3-phosphate dehydrogenase [NAD(+)], cytoplasmic (GPD1, P21695); 1-Acyl-sn-glycerol-3-phosphate acyltransferase epsilon (AGPAT5, Q9NUQ2); Phosphatidate cytidylyltransferase 2 (CDS2, O95674); CDP-diacylglycerol--glycerol-3-phosphate 3-phosphatidyltransferase, mitochondrial (PGS1, Q32NB8); Phosphatidylglycerophosphatase and protein-tyrosine phosphatase 1 (PTPMT1, Q8WUK0); Cardiolipin synthase (CRLS1, Q9UJA2); Glycerol-3-phosphate acyltransferase

Genes in the diagram:
GPAM

Metabolites:
CDP-DG(18:2(9Z,12Z)/22:6(4Z,7Z,10Z,13Z,16Z,19Z)); Coenzyme A; Cytidine monophosphate; Cytidine triphosphate; Dihydroxyacetone phosphate; Glycerol 3-phosphate; Hydrogen Ion; LysoPA(22:5(4Z,7Z,10Z,13Z,16Z)/0:0); NAD; NADH; Osbondoyl-CoA; PA(22:5(4Z,7Z,10Z,13Z,16Z)/18:4(6Z,9Z,12Z,15Z)); PG(16:0/16:0); Phosphate; Pyrophosphate; Stearidonoyl-CoA; Water

References:
PMID 16678169, PMID 21173190, PMID 22409430, PMID 16460752, PMID 24549054, PMID 7772607, PMID 14702039, PMID 17974005